Cardiolipin Biosynthesis CL(8:0/18:2(9Z,11Z)/i-20:0/i-21:0) (SMP0241921)

Organism: Homo sapiens
Category: Metabolite Pathway / Metabolic

Summary:
Cardiolipin (CL) is an important component of the inner mitochondrial membrane where it constitutes about 20% of the total lipid composition. It is essential for the optimal function of numerous enzymes that are involved in mitochondrial energy metabolism (Wikipedia). Cardiolipin biosynthesis occurs mainly in the mitochondria, but there also exists an alternative synthesis route for CDP-diacylglycerol that takes place in the endoplasmic reticulum. This second route may supplement this pathway. All membrane-localized enzymes are coloured dark green in the image. First, dihydroxyacetone phosphate (or glycerone phosphate) from glycolysis is used by the cytosolic enzyme glycerol-3-phosphate dehydrogenase [NAD(+)] to synthesize sn-glycerol 3-phosphate. Second, the mitochondrial outer membrane enzyme glycerol-3-phosphate acyltransferase esterifies an acyl-group to the sn-1 position of sn-glycerol 3-phosphate to form 1-acyl-sn-glycerol 3-phosphate (lysophosphatidic acid or LPA). Third, the enzyme 1-acyl-sn-glycerol-3-phosphate acyltransferase converts LPA into phosphatidic acid (PA or 1,2-diacyl-sn-glycerol 3-phosphate) by esterifying an acyl-group to the sn-2 position of the glycerol backbone. PA is then transferred to the inner mitochondrial membrane to continue cardiolipin synthesis. Fourth, magnesium-dependent phosphatidate cytidylyltransferase catalyzes the conversion of PA into CDP-diacylglycerol. Fifth, CDP-diacylglycerol--glycerol-3-phosphate 3-phosphatidyltransferase synthesizes phosphatidylglycerophosphate (PGP). Sixth, phosphatidylglycerophosphatase and protein-tyrosine phosphatase dephosphorylates PGP to form phosphatidylglycerol (PG). Last, cardiolipin synthase catalyzes the synthesis of cardiolipin by transferring a phosphatidyl group from a second CDP-diacylglycerol to PG. It requires a divalent metal cation cofactor.

Reactions among these elements:
1. Dihydroxyacetone phosphate + NADH => Glycerol 3-phosphate + NAD; catalyst: Glycerol-3-phosphate dehydrogenase [NAD(+)], cytoplasmic (GPD1)
2. Octanoyl-CoA + Glycerol 3-phosphate => Coenzyme A + LysoPA(8:0/0:0); catalyst: Glycerol-3-phosphate acyltransferase (GPAM)

Proteins:
Glycerol-3-phosphate dehydrogenase [NAD(+)], cytoplasmic (GPD1, P21695); 1-Acyl-sn-glycerol-3-phosphate acyltransferase epsilon (AGPAT5, Q9NUQ2); Phosphatidate cytidylyltransferase 2 (CDS2, O95674); CDP-diacylglycerol--glycerol-3-phosphate 3-phosphatidyltransferase, mitochondrial (PGS1, Q32NB8); Phosphatidylglycerophosphatase and protein-tyrosine phosphatase 1 (PTPMT1, Q8WUK0); Cardiolipin synthase (CRLS1, Q9UJA2); Glycerol-3-phosphate acyltransferase

Genes in the diagram:
GPAM

Metabolites:
(9Z,11Z)-Octadecadienoyl-CoA; CDP-DG(i-20:0/i-21:0); Coenzyme A; Cytidine monophosphate; Cytidine triphosphate; Dihydroxyacetone phosphate; Glycerol 3-phosphate; Hydrogen Ion; LysoPA(8:0/0:0); NAD; NADH; Octanoyl-CoA; PG(16:0/16:0); Phosphate; Pyrophosphate; Water

References:
PMID 16678169, PMID 21173190, PMID 22409430, PMID 18238778, PMID 16460752, PMID 24549054, PMID 7772607, PMID 14702039, PMID 17974005